One subsystem of AGORA2 Salmonella enterica subsp enterica serovar Agona str 69 H 06, a genome-scale metabolic model of Salmonella enterica subsp enterica serovar Agona str 69 H 06, version 2.01: 206 reactions and 66 genes (part 1 of 2).

1. 2-Acyl-1-(1-alkenyl)-sn-glycero-3-phosphate hydrolase
   2-Acyl-1-(1-Alkenyl)-Sn-Glycero-3-Phosphate + Water ⇌ 1-Alkenyl-2-acylglycerol + 2 proton + hydrogenphosphate  (cytosol)
   Genes: WP_000830109.1

2. CDPcholine:1-alkenyl-2-acylglycerol cholinephosphotransferase
   1-Alkenyl-2-acylglycerol + CDPcholine ⇌ Choline plasmalogen + CMP + proton  (cytosol)
   Genes: WP_000040012.1

3. 1-Alkyl-2-acylglycerol: choline phosphotransferase
   1-alkyl 2-acylglycerol + CDPcholine ⇌ 1-alkyl 2-acylglycerol 3-phosphocholine + CMP + Water + proton  (cytosol)
   Genes: WP_000052221.1

4. Acetyl-CoA:1-alkyl-sn-glycero-3-phosphate 2-O-acetyltransferase
   1-alkyl-sn-glycerol 3-phosphate(1-) + Acetyl-CoA + proton ⇌ 2-Acetyl-1-alkyl-sn-glycero-3-phosphate + Coenzyme A  (cytosol)
   Genes: WP_001263885.1 or SA69_RS18460

5. 14-methyl-hexa-decanoyl-ACP[acyl-carrier-protein] transferase, EC 2.3.1.180
   14-methyl-hexa-decanoyl-ACP + Coenzyme A ⇌ acyl carrier protein + fa12coa,Anteiso-C17:0 CoA Anteisoheptadecanoyl-CoA  (cytosol)
   Genes: SA69_RS25370
   MetaNetX MNXR53361

6. 2-methylbutanoyl-CoA[acyl-carrier-protein] transferase, EC 2.3.1.180
   2-methylbutanoyl-CoA(4-) + acyl carrier protein ⇌ 2-methylbutanoyl-ACP,2-methylbutyryl-ACP + Coenzyme A  (cytosol)
   Genes: SA69_RS25370
   MetaNetX MNXR53357

7. 12-methyl-tetra-decanoyl-ACP[acyl-carrier-protein] transferase, EC 2.3.1.180
   12-methyl-tetra-decanoyl-ACP + Coenzyme A ⇌ acyl carrier protein + fa4coa,Anteiso-C15:0 CoA Anteisopentadecanoyl-CoA  (cytosol)
   Genes: SA69_RS25370
   MetaNetX MNXR53360

8. 2-methylpropionyl-CoA[acyl-carrier-protein] transferase, EC 2.3.1.180
   acyl carrier protein + isobutyryl-CoA(4-) ⇌ 2-methylpropionyl-ACP,isobutyryl-ACP + Coenzyme A  (cytosol)
   Genes: SA69_RS25370
   MetaNetX MNXR53359

9. 14-methyl-pentadecanoyl-ACP[acyl-carrier-protein] transferase, EC 2.3.1.180
   14-methyl-pentadecanoyl-ACP + Coenzyme A ⇌ acyl carrier protein + fa6coa,Iso-C16:0 CoA Isohexadecanoyl-CoA  (cytosol)
   Genes: SA69_RS25370
   MetaNetX MNXR53365

10. 15-methyl-hexa-decanoyl-ACP[acyl-carrier-protein] transferase, EC 2.3.1.180
   15-methyl-hexa-decanoyl-ACP + Coenzyme A ⇌ acyl carrier protein + fa11coa, Iso-C17:0 CoA Isoheptadecanoyl-CoA  (cytosol)
   Genes: SA69_RS25370
   MetaNetX MNXR53363

11. 13-methyl-tetra-decanoyl-ACP[acyl-carrier-protein] transferase, EC 2.3.1.180
   13-methyl-tetra-decanoyl-ACP + Coenzyme A ⇌ acyl carrier protein + fa3coa,Iso-C15:0 CoA Isopentadecanoyl-CoA  (cytosol)
   Genes: SA69_RS25370
   MetaNetX MNXR53362

12. 12-methyl-tridecanoyl-ACP[acyl-carrier-protein] transferase, EC 2.3.1.180
   12-methyl-tridecanoyl-ACP + Coenzyme A ⇌ acyl carrier protein + fa1coa,Iso-C14:0 CoA Isotetradecanoyl-CoA  (cytosol)
   Genes: SA69_RS25370
   MetaNetX MNXR53364

13. 3-methylbutanoyl-CoA[acyl-carrier-protein] transferase, EC 2.3.1.180
   acyl carrier protein + Isovaleryl-CoA ⇌ 3-methylbutanoyl-ACP,isovaleryl-ACP + Coenzyme A  (cytosol)
   Genes: SA69_RS25370
   MetaNetX MNXR53358

14. hexadecanoyl-ACP[acyl-carrier-protein] transferase, EC 2.3.1.180
   Coenzyme A + Palmitoyl-ACP (n-C16:0ACP) ⇌ acyl carrier protein + Palmitoyl-CoA (n-C16:0CoA)  (cytosol)
   Genes: SA69_RS25370
   MetaNetX MNXR78083

15. stearyl-ACP[acyl-carrier-protein] transferase, EC 2.3.1.180
   Coenzyme A + Octadecanoyl-ACP (n-C18:0ACP) ⇌ acyl carrier protein + Stearoyl-CoA (n-C18:0CoA)  (cytosol)
   Genes: SA69_RS25370
   MetaNetX MNXR53368

16. tetradecanoyl-ACP[acyl-carrier-protein] transferase, EC 2.3.1.180
   Coenzyme A + Myristoyl-ACP (n-C14:0ACP) ⇌ acyl carrier protein + Tetradecanoyl-CoA (n-C14:0CoA)  (cytosol)
   Genes: SA69_RS25370
   MetaNetX MNXR53366

17. myristoyl-1-acylglycerol-3-phosphate O-acyltransferase, EC 2.3.1.51
   1-tetradecanoyl-sn-glycerol 3-phosphate + Tetradecanoyl-CoA (n-C14:0CoA) → Coenzyme A + 1,2-ditetradecanoyl-sn-glycerol 3-phosphate  (cytosol)
   Genes: SA69_RS24330 or WP_000965730.1
   MetaNetX MNXR94333

18. CDP-diacylglycerol synthetase (n-C14:0), EC 2.7.7.41
   CTP + proton + 1,2-ditetradecanoyl-sn-glycerol 3-phosphate → CDP-1,2-ditetradecanoylglycerol + Diphosphate  (cytosol)
   Genes: SA69_RS27550 or WP_000922422.1
   MetaNetX MNXR82152

19. CDP-Diacylglycerol pyrophostatase (n-C14:0), EC 3.6.1.26
   CDP-1,2-ditetradecanoylglycerol + Water → CMP + 2 proton + 1,2-ditetradecanoyl-sn-glycerol 3-phosphate  (cytosol)
   Genes: SA69_RS21680
   MetaNetX MNXR81884

20. Phosphatidylglycerol synthase (n-C14:0), EC 2.7.8.5
   CDP-1,2-ditetradecanoylglycerol + Glycerol 3-phosphate → CMP + proton + Phosphatidylglycerophosphate (ditetradecanoyl, n-C14:0)  (cytosol)
   Genes: WP_001160192.1 or SA69_RS15080
   MetaNetX MNXR69693

21. phosphatidylglycerol phosphate phosphatase (n-C14:0), EC 3.1.3.27
   Water + Phosphatidylglycerophosphate (ditetradecanoyl, n-C14:0) → Phosphatidylglycerol (ditetradecanoyl, n-C14:0) + hydrogenphosphate  (cytosol)
   Genes: (WP_000154063.1 or SA69_RS26635) or (SA69_RS24640 or WP_000948651.1)
   MetaNetX MNXR94243

22. myristoyl-cardiolipin synthase, EC 2.7.8.-
   2 Phosphatidylglycerol (ditetradecanoyl, n-C14:0) ⇌ cardiolipin (tetratetradecanoyl, n-C14:0) + Glycerol  (cytosol)
   Genes: SA69_RS25640 or SA69_RS24785
   MetaNetX MNXR94338

23. palmitoyl-cardiolipin synthase, EC 2.7.8.-
   2 Phosphatidylglycerol (dihexadecanoyl, n-C16:0) ⇌ cardiolipin (tetrahexadecanoyl, n-C16:0) + Glycerol  (cytosol)
   Genes: SA69_RS24785 or SA69_RS25640
   MetaNetX MNXR80553

24. stearoyl-cardiolipin synthase, EC 2.7.8.-
   2 Phosphatidylglycerol (dioctadecanoyl, n-C18:0) ⇌ cardiolipin (tetraoctadecanoyl, n-C18:0) + Glycerol  (cytosol)
   Genes: SA69_RS24785 or SA69_RS25640
   MetaNetX MNXR80555

25. anteisopentadecanoyl-cardiolipin synthase, EC 2.7.8.-
   2 Phosphatidylglycerol (12-methyl-tetradecanoyl, anteiso-C15) ⇌ cardiolipin (12-methyl-tetradecanoyl, anteiso-C15) + Glycerol  (cytosol)
   Genes: SA69_RS24785 or SA69_RS25640
   MetaNetX MNXR80560

26. anteisoheptadecanoyl-cardiolipin synthase, EC 2.7.8.-
   2 Phosphatidylglycerol (14-methyl-hexadecanoyl, anteiso-C17) ⇌ cardiolipin (14-methyl-hexadecanoyl, anteiso-C17) + Glycerol  (cytosol)
   Genes: SA69_RS24785 or SA69_RS25640
   MetaNetX MNXR80557

27. isotetradecanoyl-cardiolipin synthase, EC 2.7.8.-
   2 Phosphatidylglycerol (12-methyltridecanoyl, iso-C14) ⇌ cardiolipin (12-methyl-tridecanoyl, iso-C14) + Glycerol  (cytosol)
   Genes: SA69_RS24785 or SA69_RS25640
   MetaNetX MNXR80558

28. isopentadecanoyl-cardiolipin synthase, EC 2.7.8.-
   2 Phosphatidylglycerol (13-methyltetradecanoyl, iso-C15) ⇌ cardiolipin (13-methyl-tetradecanoyl, iso-C15) + Glycerol  (cytosol)
   Genes: SA69_RS25640 or SA69_RS24785
   MetaNetX MNXR80559

29. isohexadecanoyl-cardiolipin synthase, EC 2.7.8.-
   2 Phosphatidylglycerol (14-methylpentadecanoyl, iso-C16) ⇌ cardiolipin (14-methyl-pentadecanoyl, iso-C16) + Glycerol  (cytosol)
   Genes: SA69_RS24785 or SA69_RS25640
   MetaNetX MNXR80561

30. isoheptadecanoyl-cardiolipin synthase, EC 2.7.8.-
   2 Phosphatidylglycerol (15-methyl-hexadecanoyl, iso-C17) ⇌ cardiolipin (15-methyl-hexadecanoyl, iso-C17) + Glycerol  (cytosol)
   Genes: SA69_RS25640 or SA69_RS24785
   MetaNetX MNXR80556

31. Glycerol dehydrogenase, EC 1.1.1.6
   Glycerol + Nicotinamide adenine dinucleotide → glycerone + proton + Nicotinamide adenine dinucleotide - reduced  (cytosol)
   Genes: (WP_000374043.1 or SA69_RS27810 or SA69_RS21900 or SA69_RS11235 or WP_000258843.1) or (SA69_RS21900 or WP_000258843.1 or SA69_RS11235 or SA69_RS27810 or WP_000374043.1)
   MetaNetX MNXR69172

32. Glycerol Kinase, EC 2.7.1.30
   ATP + Glycerol → ADP + Glycerol 3-phosphate + proton  (cytosol)
   Genes: SA69_RS21785 or WP_000136808.1
   Rhea 21647; KEGG R00847; MetaNetX MNXR100348

33. glycerol-3-phosphate acyltransferase (C12:0), EC 2.3.1.15
   Dodecanoyl-ACP (n-C12:0ACP) + Glycerol 3-phosphate → 1-acyl-sn-glycerol 3-phosphate(2-) + acyl carrier protein  (cytosol)
   Genes: (SA69_RS14535 or WP_001272784.1) or (SA69_RS25360 and SA69_RS22945)
   MetaNetX MNXR55513

34. 1-tetradecanoyl-sn-glycerol 3-phosphate O-acyltransferase (n-C12:0), EC 2.3.1.51
   1-acyl-sn-glycerol 3-phosphate(2-) + Dodecanoyl-ACP (n-C12:0ACP) → acyl carrier protein + 1,2-didodecanoyl-sn-glycerol 3-phosphate  (cytosol)
   Genes: SA69_RS24330 or WP_000965730.1
   MetaNetX MNXR68311

35. CDP-diacylglycerol synthetase (n-C12:0), EC 2.7.7.41
   CTP + proton + 1,2-didodecanoyl-sn-glycerol 3-phosphate → CDP-1,2-didodecanoylglycerol + Diphosphate  (cytosol)
   Genes: WP_000922422.1 or SA69_RS27550
   MetaNetX MNXR68647

36. CDP-Diacylglycerol pyrophostatase (n-C12:0), EC 3.6.1.26
   CDP-1,2-didodecanoylglycerol + Water → CMP + 2 proton + 1,2-didodecanoyl-sn-glycerol 3-phosphate  (cytosol)
   Genes: SA69_RS21680
   MetaNetX MNXR68488

37. Phosphatidylglycerol synthase (n-C12:0), EC 2.7.8.5
   CDP-1,2-didodecanoylglycerol + Glycerol 3-phosphate → CMP + proton + Phosphatidylglycerophosphate (didodecanoyl, n-C12:0)  (cytosol)
   Genes: WP_001160192.1 or SA69_RS15080
   MetaNetX MNXR69692

38. phosphatidylglycerol phosphate phosphatase (n-C14:0), EC 3.1.3.27
   Water + Phosphatidylglycerophosphate (didodecanoyl, n-C12:0) → Phosphatidylglycerol (didodecanoyl, n-C12:0) + hydrogenphosphate  (cytosol)
   Genes: (SA69_RS26635 or WP_000154063.1) or (SA69_RS24640 or WP_000948651.1)
   MetaNetX MNXR69680

39. Phosphatidylserine syntase (n-C12:0), EC 2.7.8.8
   CDP-1,2-didodecanoylglycerol + L-serine → CMP + proton + phosphatidylserine (didodecanoyl, n-C12:0)  (cytosol)
   Genes: SA69_RS20420
   MetaNetX MNXR69812

40. Phosphatidylserine decarboxylase (n-C12:0), EC 4.1.1.65
   proton + phosphatidylserine (didodecanoyl, n-C12:0) → Carbon dioxide + phosphatidylethanolamine (didodecanoyl, n-C12:0)  (cytosol)
   Genes: SA69_RS09100
   MetaNetX MNXR84034

41. Lysophospholipase L1 (2-acylglycerophosphotidate, n-C12:0), EC 3.1.1.5
   1-acyl-sn-glycerol 3-phosphate(2-) + Water → laurate + Glycerol 3-phosphate + proton  (cytosol)
   Genes: WP_000487685.1 or SA69_RS22105
   MetaNetX MNXR3269

42. glycerol-3-phosphate acyltransferase (C14:0), EC 2.3.1.15
   Glycerol 3-phosphate + Myristoyl-ACP (n-C14:0ACP) → 1-tetradecanoyl-sn-glycerol 3-phosphate + acyl carrier protein  (cytosol)
   Genes: (SA69_RS14535 or WP_001272784.1) or (SA69_RS22945 and SA69_RS25360)
   MetaNetX MNXR69065

43. 1-tetradecanoyl-sn-glycerol 3-phosphate O-acyltransferase (n-C14:0), EC 2.3.1.51
   1-tetradecanoyl-sn-glycerol 3-phosphate + Myristoyl-ACP (n-C14:0ACP) → acyl carrier protein + 1,2-ditetradecanoyl-sn-glycerol 3-phosphate  (cytosol)
   Genes: WP_000965730.1 or SA69_RS24330
   MetaNetX MNXR81582

44. Lysophospholipase L1 (2-acylglycerophosphotidate, n-C14:0), EC 3.1.1.5
   1-tetradecanoyl-sn-glycerol 3-phosphate + Water → Glycerol 3-phosphate + proton + tetradecanoate (n-C14:0)  (cytosol)
   Genes: SA69_RS22105 or WP_000487685.1
   MetaNetX MNXR3270

45. glycerol-3-phosphate acyltransferase (C14:1), EC 2.3.1.15
   Glycerol 3-phosphate + cis-tetradec-7-enoyl-[acyl-carrier protein] (n-C14:1) → 1-tetradec-7-enoyl-sn-glycerol 3-phosphate + acyl carrier protein  (cytosol)
   Genes: (SA69_RS14535 or WP_001272784.1) or (SA69_RS22945 and SA69_RS25360)
   MetaNetX MNXR69066

46. 1-tetradec-7-enoyl-sn-glycerol 3-phosphate O-acyltransferase (n-C14:1), EC 2.3.1.51
   1-tetradec-7-enoyl-sn-glycerol 3-phosphate + cis-tetradec-7-enoyl-[acyl-carrier protein] (n-C14:1) → acyl carrier protein + 1,2-ditetradec-7-enoyl-sn-glycerol 3-phosphate  (cytosol)
   Genes: SA69_RS24330 or WP_000965730.1
   MetaNetX MNXR68313

47. CDP-diacylglycerol synthetase (n-C14:1), EC 2.7.7.41
   CTP + proton + 1,2-ditetradec-7-enoyl-sn-glycerol 3-phosphate → CDP-1,2-ditetradec-7-enoylglycerol + Diphosphate  (cytosol)
   Genes: WP_000922422.1 or SA69_RS27550
   MetaNetX MNXR68649

48. CDP-Diacylglycerol pyrophostatase (n-C14:1), EC 3.6.1.26
   CDP-1,2-ditetradec-7-enoylglycerol + Water → CMP + 2 proton + 1,2-ditetradec-7-enoyl-sn-glycerol 3-phosphate  (cytosol)
   Genes: SA69_RS21680
   MetaNetX MNXR68490

49. Phosphatidylglycerol synthase (n-C14:1), EC 2.7.8.5
   CDP-1,2-ditetradec-7-enoylglycerol + Glycerol 3-phosphate → CMP + proton + Phosphatidylglycerophosphate (ditetradec-7-enoyl, n-C14:1)  (cytosol)
   Genes: SA69_RS15080 or WP_001160192.1
   MetaNetX MNXR69694

50. phosphatidylglycerol phosphate phosphatase (n-C14:1), EC 3.1.3.27
   Water + Phosphatidylglycerophosphate (ditetradec-7-enoyl, n-C14:1) → Phosphatidylglycerol (ditetradec-7-enoyl, n-C14:1) + hydrogenphosphate  (cytosol)
   Genes: (SA69_RS26635 or WP_000154063.1) or (SA69_RS24640 or WP_000948651.1)
   MetaNetX MNXR94244

51. Phosphatidylserine syntase (n-C14:1), EC 2.7.8.8
   CDP-1,2-ditetradec-7-enoylglycerol + L-serine → CMP + proton + phosphatidylserine (ditetradec-7-enoyl, n-C14:1)  (cytosol)
   Genes: SA69_RS20420
   MetaNetX MNXR69814

52. Phosphatidylserine decarboxylase (n-C14:1), EC 4.1.1.65
   proton + phosphatidylserine (ditetradec-7-enoyl, n-C14:1) → Carbon dioxide + phosphatidylethanolamine (ditetradec-7-enoyl, n-C14:1)  (cytosol)
   Genes: SA69_RS09100
   MetaNetX MNXR94266

53. Lysophospholipase L1 (2-acylglycerophosphotidate, n-C14:1), EC 3.1.1.5
   1-tetradec-7-enoyl-sn-glycerol 3-phosphate + Water → Glycerol 3-phosphate + proton + tetradecenoate (n-C14:1)  (cytosol)
   Genes: SA69_RS22105 or WP_000487685.1
   MetaNetX MNXR69333

54. glycerol-3-phosphate acyltransferase (C16:0), EC 2.3.1.15
   Glycerol 3-phosphate + Palmitoyl-ACP (n-C16:0ACP) → 1-hexadecanoyl-sn-glycerol 3-phosphate + acyl carrier protein  (cytosol)
   Genes: (WP_001272784.1 or SA69_RS14535) or (SA69_RS22945 and SA69_RS25360)
   MetaNetX MNXR69067

55. palmitoyl-1-acylglycerol-3-phosphate O-acyltransferase, EC 2.3.1.51
   1-hexadecanoyl-sn-glycerol 3-phosphate + Palmitoyl-CoA (n-C16:0CoA) → Coenzyme A + 1,2-dihexadecanoyl-sn-glycerol 3-phosphate  (cytosol)
   Genes: SA69_RS24330 or WP_000965730.1
   MetaNetX MNXR94332

56. CDP-diacylglycerol synthetase (n-C16:0), EC 2.7.7.41
   CTP + proton + 1,2-dihexadecanoyl-sn-glycerol 3-phosphate → CDP-1,2-dihexadecanoylglycerol + Diphosphate  (cytosol)
   Genes: WP_000922422.1 or SA69_RS27550
   MetaNetX MNXR82153

57. CDP-Diacylglycerol pyrophostatase (n-C16:0), EC 3.6.1.26
   CDP-1,2-dihexadecanoylglycerol + Water → CMP + 2 proton + 1,2-dihexadecanoyl-sn-glycerol 3-phosphate  (cytosol)
   Genes: SA69_RS21680
   MetaNetX MNXR81885

58. Phosphatidylglycerol synthase (n-C16:0), EC 2.7.8.5
   CDP-1,2-dihexadecanoylglycerol + Glycerol 3-phosphate → CMP + proton + Phosphatidylglycerophosphate (dihexadecanoyl, n-C16:0)  (cytosol)
   Genes: SA69_RS15080 or WP_001160192.1
   MetaNetX MNXR69695

59. phosphatidylglycerol phosphate phosphatase (n-C16:0), EC 3.1.3.27
   Water + Phosphatidylglycerophosphate (dihexadecanoyl, n-C16:0) → Phosphatidylglycerol (dihexadecanoyl, n-C16:0) + hydrogenphosphate  (cytosol)
   Genes: (SA69_RS26635 or WP_000154063.1) or (SA69_RS24640 or WP_000948651.1)
   MetaNetX MNXR69683

60. Phosphatidylserine syntase (n-C16:0), EC 2.7.8.8
   CDP-1,2-dihexadecanoylglycerol + L-serine → CMP + proton + phosphatidylserine (dihexadecanoyl, n-C16:0)  (cytosol)
   Genes: SA69_RS20420
   MetaNetX MNXR69815

61. Phosphatidylserine decarboxylase (n-C16:0), EC 4.1.1.65
   proton + phosphatidylserine (dihexadecanoyl, n-C16:0) → Carbon dioxide + phosphatidylethanolamine (dihexadecanoyl, n-C16:0)  (cytosol)
   Genes: SA69_RS09100
   MetaNetX MNXR69804

62. 1-hexadecanoyl-sn-glycerol 3-phosphate O-acyltransferase (n-C16:0), EC 2.3.1.51
   1-hexadecanoyl-sn-glycerol 3-phosphate + Palmitoyl-ACP (n-C16:0ACP) → acyl carrier protein + 1,2-dihexadecanoyl-sn-glycerol 3-phosphate  (cytosol)
   Genes: SA69_RS24330 or WP_000965730.1
   MetaNetX MNXR81583

63. Lysophospholipase L1 (2-acylglycerophosphotidate, n-C16:0), EC 3.1.1.5
   1-hexadecanoyl-sn-glycerol 3-phosphate + Water → Glycerol 3-phosphate + proton + Hexadecanoate (n-C16:0)  (cytosol)
   Genes: SA69_RS22105 or WP_000487685.1
   MetaNetX MNXR69334

64. glycerol-3-phosphate acyltransferase (C16:1), EC 2.3.1.15
   Glycerol 3-phosphate + cis-hexadec-9-enoyl-[acyl-carrier protein] (n-C16:1) → 1-hexadec-9-enoyl-sn-glycerol 3-phosphate + acyl carrier protein  (cytosol)
   Genes: (SA69_RS14535 or WP_001272784.1) or (SA69_RS22945 and SA69_RS25360)
   MetaNetX MNXR82925

65. 1-hexadec-7-enoyl-sn-glycerol 3-phosphate O-acyltransferase (n-C16:1), EC 2.3.1.51
   1-hexadec-9-enoyl-sn-glycerol 3-phosphate + cis-hexadec-9-enoyl-[acyl-carrier protein] (n-C16:1) → acyl carrier protein + 1,2-dihexadec-9-enoyl-sn-glycerol 3-phosphate  (cytosol)
   Genes: SA69_RS24330 or WP_000965730.1
   MetaNetX MNXR81585

66. CDP-diacylglycerol synthetase (n-C16:1), EC 2.7.7.41
   CTP + proton + 1,2-dihexadec-9-enoyl-sn-glycerol 3-phosphate → CDP-1,2-dihexadec-9-enoylglycerol + Diphosphate  (cytosol)
   Genes: WP_000922422.1 or SA69_RS27550
   MetaNetX MNXR68652

67. CDP-Diacylglycerol pyrophostatase (n-C16:1), EC 3.6.1.26
   CDP-1,2-dihexadec-9-enoylglycerol + Water → CMP + 2 proton + 1,2-dihexadec-9-enoyl-sn-glycerol 3-phosphate  (cytosol)
   Genes: SA69_RS21680
   MetaNetX MNXR68493

68. Phosphatidylglycerol synthase (n-C16:1), EC 2.7.8.5
   CDP-1,2-dihexadec-9-enoylglycerol + Glycerol 3-phosphate → CMP + proton + Phosphatidylglycerophosphate (dihexadec-9-enoyl, n-C16:1)  (cytosol)
   Genes: SA69_RS15080 or WP_001160192.1
   MetaNetX MNXR69697

69. phosphatidylglycerol phosphate phosphatase (n-C16:1), EC 3.1.3.27
   Water + Phosphatidylglycerophosphate (dihexadec-9-enoyl, n-C16:1) → Phosphatidylglycerol (dihexadec-9-enoyl, n-C16:1) + hydrogenphosphate  (cytosol)
   Genes: (WP_000154063.1 or SA69_RS26635) or (WP_000948651.1 or SA69_RS24640)
   MetaNetX MNXR69685

70. Phosphatidylserine syntase (n-C16:1), EC 2.7.8.8
   CDP-1,2-dihexadec-9-enoylglycerol + L-serine → CMP + proton + phosphatidylserine (dihexadec-9-enoyl, n-C16:1)  (cytosol)
   Genes: SA69_RS20420
   MetaNetX MNXR69816

71. Phosphatidylserine decarboxylase (n-C16:1), EC 4.1.1.65
   proton + phosphatidylserine (dihexadec-9-enoyl, n-C16:1) → Carbon dioxide + phosphatidylethanolamine (dihexadec-9enoyl, n-C16:1)  (cytosol)
   Genes: SA69_RS09100
   MetaNetX MNXR84036

72. Lysophospholipase L1 (2-acylglycerophosphotidate, n-C16:1), EC 3.1.1.5
   1-hexadec-9-enoyl-sn-glycerol 3-phosphate + Water → Glycerol 3-phosphate + proton + Hexadecenoate (n-C16:1)  (cytosol)
   Genes: SA69_RS22105 or WP_000487685.1
   MetaNetX MNXR80380

73. glycerol-3-phosphate acyltransferase (C18:0), EC 2.3.1.15
   Glycerol 3-phosphate + Octadecanoyl-ACP (n-C18:0ACP) → 1-octadecanoyl-sn-glycerol 3-phosphate + acyl carrier protein  (cytosol)
   Genes: (SA69_RS14535 or WP_001272784.1) or (SA69_RS22945 and SA69_RS25360)
   MetaNetX MNXR82926

74. stearoyl-1-acylglycerol-3-phosphate O-acyltransferase, EC 2.3.1.51
   1-octadecanoyl-sn-glycerol 3-phosphate + Stearoyl-CoA (n-C18:0CoA) → Coenzyme A + 1,2-dioctadecanoyl-sn-glycerol 3-phosphate  (cytosol)
   Genes: WP_000965730.1 or SA69_RS24330
   MetaNetX MNXR94334

75. CDP-diacylglycerol synthetase (n-C18:0), EC 2.7.7.41
   CTP + proton + 1,2-dioctadecanoyl-sn-glycerol 3-phosphate → CDP-1,2-dioctadecanoylglycerol + Diphosphate  (cytosol)
   Genes: SA69_RS27550 or WP_000922422.1
   MetaNetX MNXR82154

76. CDP-Diacylglycerol pyrophostatase (n-C18:0), EC 3.6.1.26
   CDP-1,2-dioctadecanoylglycerol + Water → CMP + 2 proton + 1,2-dioctadecanoyl-sn-glycerol 3-phosphate  (cytosol)
   Genes: SA69_RS21680
   MetaNetX MNXR81886

77. Phosphatidylglycerol synthase (n-C18:0), EC 2.7.8.5
   CDP-1,2-dioctadecanoylglycerol + Glycerol 3-phosphate → CMP + proton + Phosphatidylglycerophosphate (dioctadecanoyl, n-C18:0)  (cytosol)
   Genes: WP_001160192.1 or SA69_RS15080
   MetaNetX MNXR69698

78. phosphatidylglycerol phosphate phosphatase (n-C18:0), EC 3.1.3.27
   Water + Phosphatidylglycerophosphate (dioctadecanoyl, n-C18:0) → Phosphatidylglycerol (dioctadecanoyl, n-C18:0) + hydrogenphosphate  (cytosol)
   Genes: (SA69_RS26635 or WP_000154063.1) or (SA69_RS24640 or WP_000948651.1)
   MetaNetX MNXR69686

79. Phosphatidylserine syntase (n-C18:0), EC 2.7.8.8
   CDP-1,2-dioctadecanoylglycerol + L-serine → CMP + proton + phosphatidylserine (dioctadecanoyl, n-C18:0)  (cytosol)
   Genes: SA69_RS20420
   MetaNetX MNXR69817

80. Phosphatidylserine decarboxylase (n-C18:0), EC 4.1.1.65
   proton + phosphatidylserine (dioctadecanoyl, n-C18:0) → Carbon dioxide + phosphatidylethanolamine (dioctadecanoyl, n-C18:0)  (cytosol)
   Genes: SA69_RS09100
   MetaNetX MNXR69806

81. 1-octadecanoyl-sn-glycerol 3-phosphate O-acyltransferase (n-C18:0), EC 2.3.1.51
   1-octadecanoyl-sn-glycerol 3-phosphate + Octadecanoyl-ACP (n-C18:0ACP) → acyl carrier protein + 1,2-dioctadecanoyl-sn-glycerol 3-phosphate  (cytosol)
   Genes: SA69_RS24330 or WP_000965730.1
   MetaNetX MNXR81586

82. Lysophospholipase L1 (2-acylglycerophosphotidate, n-C18:0), EC 3.1.1.5
   1-octadecanoyl-sn-glycerol 3-phosphate + Water → Glycerol 3-phosphate + proton + octadecanoate (n-C18:0)  (cytosol)
   Genes: SA69_RS22105 or WP_000487685.1
   MetaNetX MNXR69336

83. glycerol-3-phosphate acyltransferase (C18:1), EC 2.3.1.15
   Glycerol 3-phosphate + cis-octadec-11-enoyl-[acyl-carrier protein] (n-C18:1) → 1-octadec-11-enoyl-sn-glycerol 3-phosphate + acyl carrier protein  (cytosol)
   Genes: (WP_001272784.1 or SA69_RS14535) or (SA69_RS25360 and SA69_RS22945)
   MetaNetX MNXR82928

84. 1-octadec-7-enoyl-sn-glycerol 3-phosphate O-acyltransferase (n-C18:1), EC 2.3.1.51
   1-octadec-11-enoyl-sn-glycerol 3-phosphate + cis-octadec-11-enoyl-[acyl-carrier protein] (n-C18:1) → acyl carrier protein + 1,2-dioctadec-11-enoyl-sn-glycerol 3-phosphate  (cytosol)
   Genes: SA69_RS24330 or WP_000965730.1
   MetaNetX MNXR81588

85. CDP-diacylglycerol synthetase (n-C18:1), EC 2.7.7.41
   CTP + proton + 1,2-dioctadec-11-enoyl-sn-glycerol 3-phosphate → CDP-1,2-dioctadec-11-enoylglycerol + Diphosphate  (cytosol)
   Genes: SA69_RS27550 or WP_000922422.1
   MetaNetX MNXR68654

86. CDP-Diacylglycerol pyrophostatase (n-C18:1), EC 3.6.1.26
   CDP-1,2-dioctadec-11-enoylglycerol + Water → CMP + 2 proton + 1,2-dioctadec-11-enoyl-sn-glycerol 3-phosphate  (cytosol)
   Genes: SA69_RS21680
   MetaNetX MNXR68495

87. Phosphatidylglycerol synthase (n-C18:1), EC 2.7.8.5
   CDP-1,2-dioctadec-11-enoylglycerol + Glycerol 3-phosphate → CMP + proton + Phosphatidylglycerophosphate (dioctadec-11-enoyl, n-C18:1)  (cytosol)
   Genes: WP_001160192.1 or SA69_RS15080
   MetaNetX MNXR69699

88. phosphatidylglycerol phosphate phosphatase (n-C18:1), EC 3.1.3.27
   Water + Phosphatidylglycerophosphate (dioctadec-11-enoyl, n-C18:1) → Phosphatidylglycerol (dioctadec-11-enoyl, n-C18:1) + hydrogenphosphate  (cytosol)
   Genes: (SA69_RS26635 or WP_000154063.1) or (SA69_RS24640 or WP_000948651.1)
   MetaNetX MNXR69687

89. Phosphatidylserine syntase (n-C18:1), EC 2.7.8.8
   CDP-1,2-dioctadec-11-enoylglycerol + L-serine → CMP + proton + phosphatidylserine (dioctadec-11-enoyl, n-C18:1)  (cytosol)
   Genes: SA69_RS20420
   MetaNetX MNXR69818

90. Phosphatidylserine decarboxylase (n-C18:1), EC 4.1.1.65
   proton + phosphatidylserine (dioctadec-11-enoyl, n-C18:1) → Carbon dioxide + phosphatidylethanolamine (dioctadec-11-enoyl, n-C18:1)  (cytosol)
   Genes: SA69_RS09100
   MetaNetX MNXR69807

91. Lysophospholipase L1 (2-acylglycerophosphotidate, n-C18:1), EC 3.1.1.5
   1-octadec-11-enoyl-sn-glycerol 3-phosphate + Water → Glycerol 3-phosphate + proton + octadecenoate (n-C18:1)  (cytosol)
   Genes: SA69_RS22105 or WP_000487685.1
   MetaNetX MNXR69337

92. anteisopentadecanoyl-glycerol-3-phosphate O-acyltransferase, EC 2.3.1.15
   fa4coa,Anteiso-C15:0 CoA Anteisopentadecanoyl-CoA + Glycerol 3-phosphate + proton → 1-anteisopentadecanoyl-sn-glycerol 3-phosphate (12-methyl-tetradecanoyl, anteiso-C15) + Coenzyme A  (cytosol)
   Genes: (WP_001272784.1 or SA69_RS14535) or (SA69_RS25360 and SA69_RS22945)
   MetaNetX MNXR28666

93. anteisopentadecanoyl-1-acylglycerol-3-phosphate O-acyltransferase, EC 2.3.1.51
   1-anteisopentadecanoyl-sn-glycerol 3-phosphate (12-methyl-tetradecanoyl, anteiso-C15) + fa4coa,Anteiso-C15:0 CoA Anteisopentadecanoyl-CoA → Coenzyme A + proton + 1,2-dianteisopentadecanoyl-sn-glycerol 3-phosphate (12-methyl-tetradecanoyl, anteiso-C15)  (cytosol)
   Genes: WP_000965730.1 or SA69_RS24330
   MetaNetX MNXR28675

94. anteisopentadecanoyl-phosphatidate cytidylyltransferase, EC 2.7.7.41
   CTP + proton + 1,2-dianteisopentadecanoyl-sn-glycerol 3-phosphate (12-methyl-tetradecanoyl, anteiso-C15) → CDP-1,2-dianteisopentadecanoylglycerol (12-methyl-tetradecanoyl, anteiso-C15) + Diphosphate  (cytosol)
   Genes: WP_000922422.1 or SA69_RS27550
   MetaNetX MNXR80505

95. anteisopentadecanoyl-CDPdiacylglycerolsn-glycerol-3-phosphate 3-phosphatidyltransferase, EC 2.7.8.5
   CDP-1,2-dianteisopentadecanoylglycerol (12-methyl-tetradecanoyl, anteiso-C15) + Glycerol 3-phosphate → CMP + proton + Phosphatidylglycerophosphate (12-methyl-tetradecanoyl, anteiso-C15)  (cytosol)
   Genes: SA69_RS15080 or WP_001160192.1
   MetaNetX MNXR28720

96. anteisopentadecanoyl-Phosphatidylglycerophosphate phosphohydrolase, EC 3.1.3.27
   Water + Phosphatidylglycerophosphate (12-methyl-tetradecanoyl, anteiso-C15) → Phosphatidylglycerol (12-methyl-tetradecanoyl, anteiso-C15) + hydrogenphosphate  (cytosol)
   Genes: (SA69_RS26635 or WP_000154063.1) or (WP_000948651.1 or SA69_RS24640)
   MetaNetX MNXR28726

97. anteisopentadecanoyl-CDPdiacylglycerol-serine O-phosphatidyltransferase, EC 2.7.8.8
   CDP-1,2-dianteisopentadecanoylglycerol (12-methyl-tetradecanoyl, anteiso-C15) + L-serine → CMP + proton + Phosphatidylserine (12-methyl-tetradecanoyl, anteiso-C15)  (cytosol)
   Genes: SA69_RS20420
   MetaNetX MNXR28687

98. anteisopentadecanoyl-phosphatidylserine decarboxylase, EC 4.1.1.65
   proton + Phosphatidylserine (12-methyl-tetradecanoyl, anteiso-C15) → Carbon dioxide + Phosphatidylethanolamine (12-methyl-tetradecanoyl, anteiso-C15)  (cytosol)
   Genes: SA69_RS09100
   MetaNetX MNXR28693

99. anteisoheptadecanoyl-glycerol-3-phosphate O-acyltransferase, EC 2.3.1.15
   fa12coa,Anteiso-C17:0 CoA Anteisoheptadecanoyl-CoA + Glycerol 3-phosphate → 1-anteisoheptadecanoyl-sn-glycerol 3-phosphate (14-methyl-hexadecanoyl, anteiso-C17) + Coenzyme A  (cytosol)
   Genes: (WP_001272784.1 or SA69_RS14535) or (SA69_RS22945 and SA69_RS25360)
   MetaNetX MNXR28663

100. anteisoheptadecanoyl-1-acylglycerol-3-phosphate O-acyltransferase, EC 2.3.1.51
   1-anteisoheptadecanoyl-sn-glycerol 3-phosphate (14-methyl-hexadecanoyl, anteiso-C17) + fa12coa,Anteiso-C17:0 CoA Anteisoheptadecanoyl-CoA → Coenzyme A + 1,2-dianteisoheptadecanoyl-sn-glycerol 3-phosphate (14-methyl-hexadecanoyl, anteiso-C17)  (cytosol)
   Genes: SA69_RS24330 or WP_000965730.1
   MetaNetX MNXR28671

101. anteisoheptadecanoyl-phosphatidate cytidylyltransferase, EC 2.7.7.41
   CTP + proton + 1,2-dianteisoheptadecanoyl-sn-glycerol 3-phosphate (14-methyl-hexadecanoyl, anteiso-C17) → CDP-1,2-dianteisoheptadecanoylglycerol (14-methyl-hexadecanoyl, anteiso-C17) + Diphosphate  (cytosol)
   Genes: SA69_RS27550 or WP_000922422.1
   MetaNetX MNXR80502

102. anteisoheptadecanoyl-CDPdiacylglycerolsn-glycerol-3-phosphate 3-phosphatidyltransferase, EC 2.7.8.5
   CDP-1,2-dianteisoheptadecanoylglycerol (14-methyl-hexadecanoyl, anteiso-C17) + Glycerol 3-phosphate → CMP + proton + Phosphatidylglycerophosphate (14-methyl-hexadecanoyl, anteiso-C17)  (cytosol)
   Genes: WP_001160192.1 or SA69_RS15080
   MetaNetX MNXR28717

103. anteisoheptadecanoyl-Phosphatidylglycerophosphate phosphohydrolase, EC 3.1.3.27
   Water + Phosphatidylglycerophosphate (14-methyl-hexadecanoyl, anteiso-C17) → Phosphatidylglycerol (14-methyl-hexadecanoyl, anteiso-C17) + hydrogenphosphate  (cytosol)
   Genes: (SA69_RS26635 or WP_000154063.1) or (WP_000948651.1 or SA69_RS24640)
   MetaNetX MNXR28723

104. anteisoheptadecanoyl-CDPdiacylglycerol-serine O-phosphatidyltransferase, EC 2.7.8.8
   CDP-1,2-dianteisoheptadecanoylglycerol (14-methyl-hexadecanoyl, anteiso-C17) + L-serine → CMP + proton + Phosphatidylserine (14-methyl-hexadecanoyl, anteiso-C17)  (cytosol)
   Genes: SA69_RS20420
   MetaNetX MNXR28684

105. anteisoheptadecanoyl-phosphatidylserine decarboxylase, EC 4.1.1.65
   proton + Phosphatidylserine (14-methyl-hexadecanoyl, anteiso-C17) → Carbon dioxide + Phosphatidylethanolamine (14-methyl-hexadecanoyl, anteiso-C17)  (cytosol)
   Genes: SA69_RS09100
   MetaNetX MNXR28690

Subsystem: Glycerophospholipid metabolism